A KEGG organism pathway
Organism: Elizabethkingia sp. JS20170427COW (Prokaryotes > Bacteria > Bacteroidota > Elizabethkingia)
Genes are placed on KEGG's reference pathway by orthology. The organism may not use every step.

[Reaction sequence 1 (genes listed for only part of it)]
Step 1: Propanoyl-CoA => (S)-Methylmalonyl-CoA. Reaction R01859. No gene is listed for this step.
Step 2: (S)-Methylmalonyl-CoA <=> (R)-Methylmalonyl-CoA. (R)-Methylmalonyl-CoA <=> (S)-Methylmalonyl-CoA (R02765, EC 5.1.99.1). Catalysed by methylmalonyl-CoA/ethylmalonyl-CoA epimerase: mce (FGE20_08085).
Step 3: (R)-Methylmalonyl-CoA <=> Succinyl-CoA (R00833, EC 5.4.99.2). Catalysed by methylmalonyl-CoA mutase: FGE20_00625, scpA (FGE20_05435).

[Further reactions]
L-Leucine <=> 4-Methyl-2-oxopentanoate. L-Leucine + 2-Oxoglutarate <=> 4-Methyl-2-oxopentanoate + L-Glutamate (R01090, EC 2.6.1.42). Catalysed by branched-chain amino acid aminotransferase: FGE20_11265.
4-Methyl-2-oxopentanoate + Thiamin diphosphate => 3-Methyl-1-hydroxybutyl-ThPP. 4-Methyl-2-oxopentanoate + Thiamin diphosphate <=> 3-Methyl-1-hydroxybutyl-ThPP + CO2 (R07601, EC 1.2.4.4). Catalysed by 2-oxoisovalerate dehydrogenase E1 component: FGE20_08825.
3-Methyl-1-hydroxybutyl-ThPP + Enzyme N6-(lipoyl)lysine <=> [Dihydrolipoyllysine-residue (2-methylpropanoyl)transferase] S-(3-methylbutanoyl)dihydrolipoyllysine + Thiamin diphosphate (R07602, EC 1.2.4.4). Catalysed by 2-oxoisovalerate dehydrogenase E1 component: FGE20_08825.
Enzyme N6-(dihydrolipoyl)lysine => Enzyme N6-(lipoyl)lysine. Enzyme N6-(dihydrolipoyl)lysine + NAD+ <=> Enzyme N6-(lipoyl)lysine + NADH + H+ (R07618, EC 1.8.1.4). Catalysed by dihydrolipoyl dehydrogenase: lpdA (FGE20_11075), lpdA (FGE20_11300).
3-Methylcrotonyl-CoA => 3-Methylglutaconyl-CoA. ATP + 3-Methylcrotonyl-CoA + HCO3- <=> ADP + Orthophosphate + 3-Methylglutaconyl-CoA (R04138, EC 6.4.1.4). Catalysed by 3-methylcrotonyl-CoA carboxylase beta subunit: FGE20_06925.
(S)-3-Hydroxy-3-methylglutaryl-CoA => Acetoacetate. (S)-3-Hydroxy-3-methylglutaryl-CoA <=> Acetyl-CoA + Acetoacetate (R01360, EC 4.1.3.4). Catalysed by hydroxymethylglutaryl-CoA lyase: FGE20_04455.
3-Methyl-2-oxobutanoic acid + Thiamin diphosphate => 2-Methyl-1-hydroxypropyl-ThPP. 3-Methyl-2-oxobutanoic acid + Thiamin diphosphate <=> 2-Methyl-1-hydroxypropyl-ThPP + CO2 (R07599, EC 1.2.4.4). Catalysed by 2-oxoisovalerate dehydrogenase E1 component: FGE20_08825.
2-Methyl-1-hydroxypropyl-ThPP + Enzyme N6-(lipoyl)lysine <=> [Dihydrolipoyllysine-residue (2-methylpropanoyl)transferase] S-(2-methylpropanoyl)dihydrolipoyllysine + Thiamin diphosphate (R07600, EC 1.2.4.4). Catalysed by 2-oxoisovalerate dehydrogenase E1 component: FGE20_08825.
(S)-3-Methyl-2-oxopentanoic acid + Thiamin diphosphate => 2-Methyl-1-hydroxybutyl-ThPP. (S)-3-Methyl-2-oxopentanoic acid + Thiamin diphosphate <=> 2-Methyl-1-hydroxybutyl-ThPP + CO2 (R07603, EC 1.2.4.4). Catalysed by 2-oxoisovalerate dehydrogenase E1 component: FGE20_08825.
Enzyme N6-(lipoyl)lysine + 2-Methyl-1-hydroxybutyl-ThPP => [Dihydrolipoyllysine-residue (2-methylpropanoyl)transferase] S-(2-methylbutanoyl)dihydrolipoyllysine + Thiamin diphosphate. 2-Methyl-1-hydroxybutyl-ThPP + Enzyme N6-(lipoyl)lysine <=> [Dihydrolipoyllysine-residue (2-methylpropanoyl)transferase] S-(2-methylbutanoyl)dihydrolipoyllysine + Thiamin diphosphate (R07604, EC 1.2.4.4). Catalysed by 2-oxoisovalerate dehydrogenase E1 component: FGE20_08825.
(2S,3S)-3-Hydroxy-2-methylbutanoyl-CoA <=> 2-Methylacetoacetyl-CoA. (2S,3S)-3-Hydroxy-2-methylbutanoyl-CoA + NAD+ <=> 2-Methylacetoacetyl-CoA + NADH + H+ (R04203, EC 1.1.1.35). Catalysed by 3-hydroxyacyl-CoA dehydrogenase: FGE20_01130.
2-Methylacetoacetyl-CoA => Propanoyl-CoA + Acetyl-CoA. Propanoyl-CoA + Acetyl-CoA <=> CoA + 2-Methylacetoacetyl-CoA (R00927, EC 2.3.1.16). Catalysed by acetyl-CoA acyltransferase: FGE20_00675.
Acetyl-CoA <=> Acetoacetyl-CoA. 2 Acetyl-CoA <=> CoA + Acetoacetyl-CoA (R00238, EC 2.3.1.16, 2.3.1.9). Catalysed by acetyl-CoA C-acetyltransferase: FGE20_00580; acetyl-CoA acyltransferase: FGE20_00675.
Acetyl-CoA + Acetoacetyl-CoA => (S)-3-Hydroxy-3-methylglutaryl-CoA. (S)-3-Hydroxy-3-methylglutaryl-CoA + CoA <=> Acetyl-CoA + H2O + Acetoacetyl-CoA (R01978, EC 2.3.3.10). Catalysed by hydroxymethylglutaryl-CoA synthase: FGE20_09150.
Acetoacetate => Acetoacetyl-CoA. ATP + Acetoacetate + CoA <=> AMP + Diphosphate + Acetoacetyl-CoA (R01357, EC 6.2.1.16). Catalysed by acetoacetyl-CoA synthetase: FGE20_00895.
L-Valine <=> 3-Methyl-2-oxobutanoic acid. L-Valine + 2-Oxoglutarate <=> 3-Methyl-2-oxobutanoic acid + L-Glutamate (R01214, EC 2.6.1.42). Catalysed by branched-chain amino acid aminotransferase: FGE20_11265.
L-Isoleucine <=> (S)-3-Methyl-2-oxopentanoic acid. L-Isoleucine + 2-Oxoglutarate <=> (S)-3-Methyl-2-oxopentanoic acid + L-Glutamate (R02199, EC 2.6.1.42). Catalysed by branched-chain amino acid aminotransferase: FGE20_11265.

Name of this pathway: Valine, leucine and isoleucine degradation - Elizabethkingia sp. JS20170427COW
KEGG pathway elt00280
Class: Metabolism > Amino acid metabolism
